One subsystem of Oxford Tomato Core Model (cropsinsilico/ODE_FBA_Photosynthesis2021), a genome-scale metabolic model of an organism or community that the file does not name: 23 reactions.

reaction | equation | compartment | EC | gene rule | PMID
F16ALDOLASE-RXN:Fructose-bisphosphate aldolase | FRUCTOSE-16-DIPHOSPHATE <-> Glyceraldehyde3-phosphate + DIHYDROXY-ACETONE-PHOSPHATE | plastid | 4.1.2.13 | - | -
GAPOXNPHOSPHN-RXN:Glyceraldehyde 3-phosphate dehydrogenase (phosphorylating) | NAD + Pi + Glyceraldehyde3-phosphate <-> 1,3-Bisphospho-D-glycerate + H+ + NADH | plastid | 1.2.1.12 | - | -
PHOSGLYPHOS-RXN:Phosphoglycerate kinase | 0.9 ATP + 0.1 aATP + 3-Phosphoglycerate + 0.1 H+ <-> 0.8 ADP + 0.2 aADP + 1,3-Bisphospho-D-glycerate | plastid | 2.7.2.3 | - | -
F16ALDOLASE-RXN:Fructose-bisphosphate aldolase | FRUCTOSE-16-DIPHOSPHATE <-> Glyceraldehyde3-phosphate + DIHYDROXY-ACETONE-PHOSPHATE | cytoplasm | 4.1.2.13 | - | -
GAPOXNPHOSPHN-RXN:Glyceraldehyde 3-phosphate dehydrogenase (phosphorylating) | Glyceraldehyde3-phosphate + 0.3 aPi + 0.7 Pi + NAD <-> 1.3 H+ + NADH + 1,3-Bisphospho-D-glycerate | cytoplasm | 1.2.1.12 | - | -
PHOSGLYPHOS-RXN:Phosphoglycerate kinase | 0.35 aATP + 0.15 H+ + 3-Phosphoglycerate + 0.65 ATP <-> 0.5 ADP + 0.5 aADP + 1,3-Bisphospho-D-glycerate | cytoplasm | 2.7.2.3 | - | -
3PGAREARR-RXN:Phosphoglycerate mutase | 3-Phosphoglycerate <-> 2-PG | plastid | 5.4.2.1 | - | -
2PGADEHYDRAT-RXN:Phosphopyruvate hydratase | 2-PG <-> PHOSPHO-ENOL-PYRUVATE + H2O | plastid | 4.2.1.11 | - | -
F16BDEPHOS-RXN:Fructose-bisphosphatase | 0.3 H+ + H2O + FRUCTOSE-16-DIPHOSPHATE -> FRUCTOSE-6P + 0.7 Pi + 0.3 aPi | cytoplasm | 3.1.3.11 | - | -
PGLUCISOM-RXN:Glucose-6-phosphate isomerase | GLC-6-P <-> FRUCTOSE-6P | cytoplasm | 5.3.1.9 | - | -
F16BDEPHOS-RXN:Fructose-bisphosphatase | H2O + FRUCTOSE-16-DIPHOSPHATE -> Pi + FRUCTOSE-6P | plastid | 3.1.3.11 | - | -
PGLUCISOM-RXN:Glucose-6-phosphate isomerase | GLC-6-P <-> FRUCTOSE-6P | plastid | 5.3.1.9 | - | -
3PGAREARR-RXN:Phosphoglycerate mutase | 3-Phosphoglycerate <-> 2-PG | cytoplasm | 5.4.2.1 | - | -
2PGADEHYDRAT-RXN:Phosphopyruvate hydratase | 2-PG <-> PHOSPHO-ENOL-PYRUVATE + H2O | cytoplasm | 4.2.1.11 | - | -
PEPCARBOX-RXN:Phosphoenolpyruvate carboxylase | PHOSPHO-ENOL-PYRUVATE + 0.3 H+ + H2CO3 -> 0.7 Pi + 0.3 aPi + OXALACETIC_ACID | cytoplasm | 4.1.1.31 | - | -
PEPCARBOXYKIN-RXN:Phosphoenolpyruvate carboxykinase (ATP) | 0.65 ATP + 0.35 aATP + OXALACETIC_ACID + 0.15 H+ -> PHOSPHO-ENOL-PYRUVATE + 0.5 ADP + CARBON-DIOXIDE + 0.5 aADP | cytoplasm | 4.1.1.49 | - | -
MALATE-DEH-RXN:Malate dehydrogenase | L-Malate + NAD <-> NADH + OXALACETIC_ACID + H+ | cytoplasm | 1.1.1.37 | - | -
MALIC-NADP-RXN:Malate dehydrogenase (oxaloacetate decarboxylating) (NADP+) | L-Malate + NADP -> CARBON-DIOXIDE + NADPH + Pyruvate | plastid | 1.1.1.40 | - | -
MALIC-NADP-RXN:Malate dehydrogenase (oxaloacetate decarboxylating) (NADP+) | NADP + L-Malate -> NADPH + Pyruvate + CARBON-DIOXIDE | cytoplasm | 1.1.1.40 | - | -
MALATE-DEH-RXN:Malate dehydrogenase | L-Malate + NAD <-> H+ + OXALACETIC_ACID + NADH | plastid | 1.1.1.37 | - | -
MALATE-DEH-RXN:Malate dehydrogenase | L-Malate + NAD <-> NADH + OXALACETIC_ACID + H+ | mitochondrion | 1.1.1.37 | - | -
MALATE-DEH-RXN:Malate dehydrogenase | L-Malate + NAD <-> H+ + NADH + OXALACETIC_ACID | peroxisome | 1.1.1.37 | - | -
MALIC-NAD-RXN:Malate dehydrogenase (oxaloacetate decarboxylating) | L-Malate + NAD -> NADH + Pyruvate + CARBON-DIOXIDE | mitochondrion | 1.1.1.38 | - | -

Subsystem: gluconeogenesis